# Biotin metabolism - Rhodopseudomonas palustris TIE-1
KEGG pathway rpt00780
Organism: Rhodopseudomonas palustris TIE-1 (Prokaryotes > Bacteria > Alphaproteobacteria > Rhodopseudomonas)
Derived from the reference map by orthology, which does not show that the pathway is active here.
Class: Metabolism > Metabolism of cofactors and vitamins

Biotin (vitamin H or vitamin B7) is the essential cofactor of biotin-dependent carboxylases, such as pyruvate carboxylase and acetyl-CoA carboxylase. Mammals cannot synthesize biotin, while in bacteria, fungi, and plants it is synthesized from pimelate thioester through different pathways. In E. coli and many organisms, pimelate thioester is derived from malonyl-ACP. The pathway starts with the methylation to malonyl-ACP methyl ester, followed by the fatty acid chain elongation cycle to form pimeloyl-ACP methyl ester, which is then demethylated to form pimeloyl-ACP. Pimeloyl-ACP is converted to biotin through the final four steps in the biotin bicyclic ring assembly, which are conserved among biotin-producing organisms. In B. subtilis, biotin is derived from pimeloyl-ACP formed by oxidative cleavage of long-chain acyl-ACPs. Some bacteria synthesize biotin from pimeloyl-CoA derived from pimelate. Biotin is covalently attached to biotin-dependent carboxylase by biotin protein ligase, also known as holocarboxylase synthase in mammals, to form an active holocarboxylase. After degradation of the biotinylated carboxylase into biocytin, it is further degraded by biotinidase to release free biotin, which is recycled in holocarboxylase synthesis. Biotin is catabolized by beta-oxidation of the valeric acid side chain or oxidation of sulfur in the heterocyclic ring.

## Biotin biosynthesis, pimeloyl-ACP/CoA => biotin (module M00123, complete in this genome)
1) Pimeloyl-[acyl-carrier protein] => 8-Amino-7-oxononanoate. Pimeloyl-[acyl-carrier protein] + L-Alanine <=> 8-Amino-7-oxononanoate + Acyl-carrier protein + CO2 (R10124, EC 2.3.1.47). Catalysed by 8-amino-7-oxononanoate synthase: Rpal_3320.
2) New starting compound: Pimeloyl-CoA => 8-Amino-7-oxononanoate. Pimeloyl-CoA + L-Alanine <=> 8-Amino-7-oxononanoate + CoA + CO2 (R03210, EC 2.3.1.47). Catalysed by 8-amino-7-oxononanoate synthase: Rpal_3320.
3) 8-Amino-7-oxononanoate => 7,8-Diaminononanoate. S-Adenosyl-L-methionine + 8-Amino-7-oxononanoate <=> S-Adenosyl-4-methylthio-2-oxobutanoate + 7,8-Diaminononanoate (R03231, EC 2.6.1.62). Catalysed by adenosylmethionine---8-amino-7-oxononanoate aminotransferase: Rpal_3318.
4) 7,8-Diaminononanoate => Dethiobiotin. ATP + 7,8-Diaminononanoate + CO2 <=> ADP + Orthophosphate + Dethiobiotin (R03182, EC 6.3.3.3). Catalysed by dethiobiotin synthetase: Rpal_3319.
5) Dethiobiotin => Biotin. Dethiobiotin + Sulfur donor + 2 S-Adenosyl-L-methionine + 2 e- + 2 H+ <=> Biotin + 2 L-Methionine + 2 5'-Deoxyadenosine (R01078, EC 2.8.1.6). Catalysed by biotin synthase: Rpal_2257.

## Pimeloyl-ACP biosynthesis, BioC-BioH pathway, malonyl-ACP => pimeloyl-ACP (module M00572, partly present)
1) Malonyl-[acyl-carrier protein] => Malonyl-[acp] methyl ester. Reaction R09543. No gene is listed for this step.
2) Malonyl-[acp] methyl ester => 3-Ketoglutaryl-[acp] methyl ester. Malonyl-[acp] methyl ester + Malonyl-[acyl-carrier protein] <=> 3-Ketoglutaryl-[acp] methyl ester + CO2 + Acyl-carrier protein (R10115, EC 2.3.1.179, 2.3.1.41). Catalysed by 3-oxoacyl-[acyl-carrier-protein] synthase I: Rpal_0430; 3-oxoacyl-[acyl-carrier-protein] synthase II: Rpal_2230, Rpal_2231, Rpal_3482.
3) 3-Ketoglutaryl-[acp] methyl ester => 3-Hydroxyglutaryl-[acp] methyl ester. 3-Ketoglutaryl-[acp] methyl ester + NADPH + H+ <=> 3-Hydroxyglutaryl-[acp] methyl ester + NADP+ (R10116, EC 1.1.1.100). Catalysed by 3-oxoacyl-[acyl-carrier protein] reductase: Rpal_0963, Rpal_0964, Rpal_1879, Rpal_2453, Rpal_3484, Rpal_3725, Rpal_3838, Rpal_5077, Rpal_5138.
4) 3-Hydroxyglutaryl-[acp] methyl ester => Enoylglutaryl-[acp] methyl ester. 3-Hydroxyglutaryl-[acp] methyl ester <=> Enoylglutaryl-[acp] methyl ester + H2O (R10117, EC 4.2.1.59). Catalysed by 3-hydroxyacyl-[acyl-carrier-protein] dehydratase: Rpal_2232, Rpal_3258.
5) Enoylglutaryl-[acp] methyl ester => Glutaryl-[acp] methyl ester. Enoylglutaryl-[acp] methyl ester + NADPH + H+ <=> Glutaryl-[acp] methyl ester + NADP+ (R10118, EC 1.3.1.10). Catalysed by enoyl-[acyl-carrier protein] reductase I: Rpal_0431, Rpal_1392, Rpal_5048.
6) Glutaryl-[acp] methyl ester => 3-Ketopimeloyl-[acp] methyl ester. Glutaryl-[acp] methyl ester + Malonyl-[acyl-carrier protein] <=> 3-Ketopimeloyl-[acp] methyl ester + CO2 + Acyl-carrier protein (R10119, EC 2.3.1.179, 2.3.1.41). Catalysed by 3-oxoacyl-[acyl-carrier-protein] synthase I: Rpal_0430; 3-oxoacyl-[acyl-carrier-protein] synthase II: Rpal_2230, Rpal_2231, Rpal_3482.
7) 3-Ketopimeloyl-[acp] methyl ester => 3-Hydroxypimeloyl-[acp] methyl ester. 3-Ketopimeloyl-[acp] methyl ester + NADPH + H+ <=> 3-Hydroxypimeloyl-[acp] methyl ester + NADP+ (R10120, EC 1.1.1.100). Catalysed by 3-oxoacyl-[acyl-carrier protein] reductase: Rpal_0963, Rpal_0964, Rpal_1879, Rpal_2453, Rpal_3484, Rpal_3725, Rpal_3838, Rpal_5077, Rpal_5138.
8) 3-Hydroxypimeloyl-[acp] methyl ester => Enoylpimeloyl-[acp] methyl ester. 3-Hydroxypimeloyl-[acp] methyl ester <=> Enoylpimeloyl-[acp] methyl ester + H2O (R10121, EC 4.2.1.59). Catalysed by 3-hydroxyacyl-[acyl-carrier-protein] dehydratase: Rpal_2232, Rpal_3258.
9) Enoylpimeloyl-[acp] methyl ester => Pimeloyl-[acyl-carrier protein] methyl ester. Enoylpimeloyl-[acp] methyl ester + NADPH + H+ <=> Pimeloyl-[acyl-carrier protein] methyl ester + NADP+ (R10122, EC 1.3.1.10). Catalysed by enoyl-[acyl-carrier protein] reductase I: Rpal_0431, Rpal_1392, Rpal_5048.
10) Pimeloyl-[acyl-carrier protein] methyl ester => Pimeloyl-[acyl-carrier protein]. Reaction R09725. No gene is listed for this step.

## Further reactions
8-Amino-7-(carboxyamino)nonanoate => Dethiobiotin. 8-Amino-7-(carboxyamino)nonanoate + ATP <=> Dethiobiotin + ADP + Orthophosphate (R12934, EC 6.3.3.3). Catalysed by dethiobiotin synthetase: Rpal_3319.
Biotin => Biotinyl-5'-AMP. ATP + Biotin <=> Diphosphate + Biotinyl-5'-AMP (R01074, EC 6.3.4.15). Catalysed by BirA family transcriptional regulator, biotin operon repressor / biotin---[acetyl-CoA-carboxylase] ligase: Rpal_3284.
Biotinyl-5'-AMP => Holo-[carboxylase]. Biotinyl-5'-AMP + Apo-[carboxylase] <=> AMP + Holo-[carboxylase] (R05145, EC 6.3.4.15). Catalysed by BirA family transcriptional regulator, biotin operon repressor / biotin---[acetyl-CoA-carboxylase] ligase: Rpal_3284.

## Compounds on the reference map, across all species
L-Lysine; Urea; Biotin; 7,8-Diaminononanoate; Pimeloyl-CoA; 8-Amino-7-oxononanoate; Malonyl-[acyl-carrier protein]; Biotinyl-CoA; Dethiobiotin; Pimelate; Biocytin; Biotinyl-5'-AMP; Holo-[carboxylase]; Malonyl-[acp] methyl ester; Pimeloyl-[acyl-carrier protein]; Pimeloyl-[acyl-carrier protein] methyl ester; 3-Ketoglutaryl-[acp] methyl ester; 3-Hydroxyglutaryl-[acp] methyl ester; Enoylglutaryl-[acp] methyl ester; Glutaryl-[acp] methyl ester; 3-Ketopimeloyl-[acp] methyl ester; 3-Hydroxypimeloyl-[acp] methyl ester; Enoylpimeloyl-[acp] methyl ester; Bisnorbiotin; Tetranorbiotin; Biotin sulfoxide; Biotin sulfone; Long-chain acyl-[acyl-carrier protein]; 8-Amino-7-(carboxyamino)nonanoate

## Modules complete in this genome
Biotin biosynthesis, pimeloyl-ACP/CoA => biotin (M00123)

## Related pathways
Fatty acid biosynthesis; Lysine degradation
